One subsystem of AGORA2 Escherichia coli E128010, a genome-scale metabolic model of Escherichia coli E128010, version 2.01: 13 reactions and 20 genes.

reaction | equation | compartment | EC | gene rule | PMID
D-Glutamate hydro-lyase (cyclizing) | D-Glutamate <-> 5-Oxo-D-proline + H2O | cytosol | - | ECE128010_RS03880 | -
glutamate racemase | D-Glutamate <-> L-glutamate | cytosol | 5.1.1.3 | 670894.3.2467.peg | -
4-aminobutyrate transaminase | 4-Aminobutanoate + 2-Oxoglutarate <-> L-glutamate + Succinic semialdehyde | cytosol | 2.6.1.19 | ECE128010_RS06730 | -
L-Alanine Transaminase | 2-Oxoglutarate + L-alanine <-> L-glutamate + Pyruvate | cytosol | 2.6.1.2 | 670894.3.2155.peg | -
ATP:L-glutamate 1-phosphotransferase | ATP + L-glutamate + H+ <-> ADP + L-Glutamyl 1-phosphate | cytosol | - | WP_000111269.1 or ECE128010_RS18735 | -
Glutamine Synthetase | ATP + L-glutamate + Ammonium -> ADP + L-glutamine + H+ + phosphate | cytosol | 6.3.1.2 | 670894.3.2574_18.peg | -
glutaminase | L-glutamine + H2O -> L-glutamate + Ammonium | cytosol | 1.4.1.13, 1.4.7.1, 3.5.1.2, 3.5.1.38, 4.3.3.6, 6.3.4.2, 6.3.5.2, 6.3.5.4, 6.3.5.5 | 670894.3.3161.peg or 670894.3.459.peg | -
Glutamate Decarboxylase | L-glutamate + H+ -> 4-Aminobutanoate + CO2 | cytosol | 4.1.1.15 | ECE128010_RS10295 or (WP_000978617.1 or WP_001295380.1) | -
glutamate dehydrogenase (NADP) | L-glutamate + H2O + NADP+ <-> 2-Oxoglutarate + H+ + NADPH + Ammonium | cytosol | 1.4.1.4 | 670894.3.5123_8.peg | -
L-Glutamate:NADP+ oxidoreductase (transaminating) | 2 L-glutamate + NADP+ <-> 2-Oxoglutarate + L-glutamine + H+ + NADPH | cytosol | 1.4.1.13 | (ECE128010_RS20455 or ECE128010_RS03825) and ECE128010_RS20460 | -
glutamate synthase (NADH2) | 2-Oxoglutarate + L-glutamine + H+ + NADH -> 2 L-glutamate + NAD+ | cytosol | 1.4.1.13 | 670894.3.4293_2.peg or 670894.3.880_1.peg or 670894.3.881_2.peg | -
1-pyrroline-5-carboxylate dehydrogenase | 1-Pyrroline-5-carboxylate + 2 H2O + NAD+ -> L-glutamate + H+ + NADH | cytosol | 1.5.1.12 | ECE128010_RS24205 | -
1-pyrroline-5-carboxylate dehydrogenase | L-Glutamate 5-semialdehyde + H2O + NAD+ -> L-glutamate + 2 H+ + NADH | cytosol | 1.5.1.12 | ECE128010_RS24205 | -

Subsystem: Glutamate metabolism